SRR9222331.asm1 (Gibbons-Lab/2021_microbiome_course_data): Nucleotide Salvage Pathway
Organism: an organism or community that the file does not name
117 reactions and 59 genes.
The model file names no subsystems; reactions are grouped by the subsystem or pathway that their identifiers have in BiGG, VMH, KEGG or MetaCyc, so a group may be only a fragment of its pathway.

reaction | equation | compartment | EC | gene rule | PMID
23PDE2pp: 2',3'-cyclic-nucleotide phosphodiesterase (UMP) (periplasm) | 2',3'-Cyclic UMP + H2O -> 3 UMP + H+ | periplasm | 3.1.4.16 | k79_10_11 | -
3NTD2pp: 3'-nucleotidase (UMP) (periplasm) | 3 UMP + H2O -> Phosphate + Uridine | periplasm | 3.1.3.6 | k79_10_11 or k79_96_3 | -
23PDE4pp: 2',3'-cyclic-nucleotide phosphodiesterase (CMP) (periplasm) | 2',3'-Cyclic CMP + H2O -> 3 CMP + H+ | periplasm | 3.1.4.16 | k79_10_11 | -
3NTD4pp: 3'-nucleotidase (CMP) (periplasm) | 3 CMP + H2O -> Cytidine + Phosphate | periplasm | 3.1.3.6 | k79_10_11 or k79_64_1 or k79_96_3 | -
23PDE7pp: 2',3'-cyclic-nucleotide phosphodiesterase (AMP) (periplasm) | 2',3'-Cyclic AMP + H2O -> 3 AMP + H+ | periplasm | 3.1.4.16 | k79_10_11 | -
3NTD7pp: 3'-nucleotidase (AMP) (periplasm) | 3 AMP + H2O -> Adenosine + Phosphate | periplasm | 3.1.3.6 | k79_10_11 or k79_64_1 or k79_96_3 | -
23PDE9pp: 2',3'-cyclic-nucleotide phosphodiesterase (GMP) (periplasm) | 2',3'-Cyclic GMP + H2O -> Guanosine 3 phosphate + H+ | periplasm | 3.1.4.16 | k79_10_11 | -
3NTD9pp: 3'-nucleotidase (GMP) (periplasm) | Guanosine 3 phosphate + H2O -> Guanosine + Phosphate | periplasm | 3.1.3.6 | k79_10_11 or k79_96_3 | -
ADK1: Adenylate kinase | AMP + ATP <-> 2 ADP | cytosol | 2.7.4.3 | k79_132_56 | -
ADK3: Adentylate kinase (GTP) | AMP + GTP <-> ADP + GDP | cytosol | 2.7.4.10, 2.7.4.4 | k79_132_56 or k79_96_83 | -
ADNCYC: Adenylate cyclase | ATP -> CAMP + Diphosphate | cytosol | 4.6.1.1 | k79_14_4 | -
PDE1: 3',5'-cyclic-nucleotide phosphodiesterase | CAMP + H2O -> AMP + H+ | cytosol | 3.1.4.17, 3.1.4.53 | k79_129_62 or k79_45_4 | -
ADPRDP: ADPribose diphosphatase | ADPribose + H2O -> AMP + 2 H+ + Alpha-D-Ribose 5-phosphate | cytosol | 3.6.1.13 | k79_113_55 or k79_49_65 | -
AP4AS: Ap4A synthetase | 2 ATP + H+ -> P1,P4-Bis(5'-adenosyl) tetraphosphate + Diphosphate | cytosol | 2.7.7 | k79_38_18 | -
AP4AH: Ap4A hydrolase | P1,P4-Bis(5'-adenosyl) tetraphosphate + H2O -> 2 ADP + 2 H+ | cytosol | 3.6.1.41 | - | -
ATPHs: ATP amine hydrolysis (spontaneous) | ATP + H2O + H+ -> ITP + Ammonium | cytosol | 3.5.4.17, 3.5.4.18 | none (spontaneous) | -
ADK4: Adentylate kinase (ITP) | AMP + ITP <-> ADP + IDP | cytosol | - | k79_132_56 | -
NTP10: Nucleoside-triphosphatase (ITP) | H2O + ITP -> H+ + IDP + Phosphate | cytosol | 3.6.1.5 | k79_96_69 | -
NTPP9: Nucleoside triphosphate pyrophosphorylase (itp) | H2O + ITP -> H+ + IMP + Diphosphate | cytosol | 3.6.1.-, 3.6.1.8, 3.6.1.9 | k79_110_12 | -
NTD11: 5'-nucleotidase (IMP) | H2O + IMP -> Inosine + Phosphate | cytosol | 3.1.3.5, 3.1.3.99 | k79_101_9 or k79_64_1 or k79_75_11 | -
PUNP5: Purine-nucleoside phosphorylase (Inosine) | Inosine + Phosphate <-> Hypoxanthine + Alpha-D-Ribose 1-phosphate | cytosol | 2.4.2.1, 2.4.2.15 | k79_96_134 | -
HXPRT: Hypoxanthine phosphoribosyltransferase (Hypoxanthine) | Hypoxanthine + 5-Phospho-alpha-D-ribose 1-diphosphate -> IMP + Diphosphate | cytosol | 2.4.2.8 | k79_43_31 or k79_49_49 | -
PUNP6: Purine-nucleoside phosphorylase (Deoxyinosine) | Deoxyinosine + Phosphate <-> 2-Deoxy-D-ribose 1-phosphate + Hypoxanthine | cytosol | 2.4.2.1, 2.4.2.4 | k79_96_134 | -
DURIPP: Deoxyuridine phosphorylase | Deoxyuridine + Phosphate <-> 2-Deoxy-D-ribose 1-phosphate + Uracil | cytosol | 2.4.2.1, 2.4.2.2, 2.4.2.3, 2.4.2.4 | k79_96_121 or k79_96_134 | -
PUNP2: Purine-nucleoside phosphorylase (Deoxyadenosine) | Deoxyadenosine + Phosphate <-> 2-Deoxy-D-ribose 1-phosphate + Adenine | cytosol | 2.4.2.1 | k79_96_134 | -
PUNP4: Purine-nucleoside phosphorylase (Deoxyguanosine) | Deoxyguanosine + Phosphate <-> 2-Deoxy-D-ribose 1-phosphate + Guanine | cytosol | 2.4.2.1, 2.4.2.4 | k79_96_134 | -
TMDPP: Thymidine phosphorylase | Phosphate + Thymidine <-> 2-Deoxy-D-ribose 1-phosphate + Thymine | cytosol | 2.4.2.2, 2.4.2.4 | k79_96_121 | -
GUAD: Guanine deaminase | Guanine + H2O + H+ -> Ammonium + Xanthine | cytosol | 3.5.4.3 | k79_121_94 or k79_34_8 or k79_70_57 | -
PUNP7: Purine-nucleoside phosphorylase (Xanthosine) | Phosphate + Xanthosine <-> Alpha-D-Ribose 1-phosphate + Xanthine | cytosol | 2.4.2.-, 2.4.2.1 | k79_96_134 | -
PUNP1: Purine-nucleoside phosphorylase (Adenosine) | Adenosine + Phosphate <-> Adenine + Alpha-D-Ribose 1-phosphate | cytosol | 2.4.2.1 | k79_96_134 | -
ADD: Adenine deaminase | Adenine + H2O + H+ -> Hypoxanthine + Ammonium | cytosol | 3.5.4.2 | k79_10_23 or k79_121_95 | -
ADPT: Adenine phosphoribosyltransferase | Adenine + 5-Phospho-alpha-D-ribose 1-diphosphate -> AMP + Diphosphate | cytosol | 2.4.2.7, 2.4.2.8 | k79_101_34 or k79_108_4 or k79_43_31 or k79_45_28 | -
PUNP3: Purine-nucleoside phosphorylase (Guanosine) | Guanosine + Phosphate <-> Guanine + Alpha-D-Ribose 1-phosphate | cytosol | 2.4.2.1, 2.4.2.15 | k79_96_134 | -
GUAPRT: Guanine phosphoribosyltransferase | Guanine + 5-Phospho-alpha-D-ribose 1-diphosphate -> GMP + Diphosphate | cytosol | 2.4.2.22, 2.4.2.7, 2.4.2.8 | k79_101_34 or k79_43_31 or k79_45_28 or k79_49_49 | -
GK1: Guanylate kinase (GMP:ATP) | ATP + GMP <-> ADP + GDP | cytosol | 2.7.4.8 | k79_96_83 | -
NTD9: 5'-nucleotidase (GMP) | GMP + H2O -> Guanosine + Phosphate | cytosol | 3.1.3.5 | k79_10_11 or k79_64_1 or k79_75_11 | -
PYNP2r: Pyrimidine-nucleoside phosphorylase (uracil) | Phosphate + Uridine <-> Alpha-D-Ribose 1-phosphate + Uracil | cytosol | 2.4.2.2, 2.4.2.3 | k79_96_121 | -
UPPRT: Uracil phosphoribosyltransferase | 5-Phospho-alpha-D-ribose 1-diphosphate + Uracil -> Diphosphate + UMP | cytosol | 2.4.2.9 | k79_1_62 or k79_49_49 | -
NTD2: 5'-nucleotidase (UMP) | H2O + UMP -> Phosphate + Uridine | cytosol | 3.1.3.5 | k79_10_11 or k79_64_1 or k79_75_11 | -
URIK1: Uridine kinase  ATPUridine | ATP + Uridine -> ADP + H+ + UMP | cytosol | 2.7.1.213, 2.7.1.48 | k79_7_66 | -
UMPK: UMP kinase | ATP + UMP <-> ADP + UDP | cytosol | 2.7.4.14, 2.7.4.22, 2.7.4.4 | k79_131_15 or k79_96_103 or (k79_131_15 and k79_96_103) | -
URIK2: Uridine kinase (GTP:Uridine) | GTP + Uridine -> GDP + H+ + UMP | cytosol | 2.7.1.48 | k79_7_66 | -
XPPT: Xanthine phosphoribosyltransferase | 5-Phospho-alpha-D-ribose 1-diphosphate + Xanthine -> Diphosphate + Xanthosine 5'-phosphate | cytosol | 2.4.2.22, 2.4.2.8 | k79_108_4 or k79_43_31 or k79_49_49 | -
NTD10: 5'-nucleotidase (XMP) | H2O + Xanthosine 5'-phosphate -> Phosphate + Xanthosine | cytosol | 3.1.3.5 | k79_10_11 or k79_64_1 or k79_75_11 | -
CSND: Cytosine deaminase | Cytosine + H2O + H+ -> Ammonium + Uracil | cytosol | 3.5.4.1 | k79_34_8 | -
CYTK1: Cytidylate kinase (CMP) | ATP + CMP <-> ADP + CDP | cytosol | 2.7.4.14, 2.7.4.25 | k79_96_103 | -
NDPK3: Nucleoside-diphosphate kinase (ATP:CDP) | ATP + CDP <-> ADP + CTP | cytosol | 2.7.4.6 | k79_132_56 or k79_74_83 | -
NTP5: Nucleoside-triphosphatase (CTP) | CTP + H2O -> CDP + H+ + Phosphate | cytosol | 3.6.1.15, 3.6.1.5 | k79_110_13 or k79_96_69 | -
PYK4: Pyruvate kinase(4) | CDP + H+ + Phosphoenolpyruvate -> CTP + Pyruvate | cytosol | 2.7.1.40 | k79_74_83 | -
RNTR3: Ribonucleoside triphosphate reductase  CTP | CTP + Reduced thioredoxin -> DCTP + H2O + Oxidized thioredoxin | cytosol | 1.17.4.2 | k79_121_36 or k79_27_23 or k79_89_9 or (k79_121_28 and k79_121_36) | -
DCTPD: DCTP deaminase | DCTP + H2O + H+ -> DUTP + Ammonium | cytosol | 3.5.4.13 | k79_34_8 | -
NDPK6: Nucleoside-diphosphate kinase (ATP:dUDP) | ATP + DUDP <-> ADP + DUTP | cytosol | 2.7.4.6 | k79_132_56 | -
NDPK7: Nucleoside-diphosphate kinase (ATP:dCDP) | ATP + DCDP <-> ADP + DCTP | cytosol | 2.7.4.6 | k79_132_56 | -
RNTR3c: Ribonucleoside-triphosphate reductase (CTP) (flavodoxin) | CTP + Flavodoxin (reduced) - obsolete -> DCTP + Flavodoxin (oxidized) - obsolete + H2O | cytosol | - | k79_121_36 or (k79_121_28 and k79_121_36) | -
RNDR3: Ribonucleoside-diphosphate reductase (CDP) | CDP + Reduced thioredoxin -> DCDP + H2O + Oxidized thioredoxin | cytosol | 1.17.4.1 | k79_131_11 or k79_27_23 or k79_89_9 or (k79_131_11 and k79_131_12) or (k79_131_11 and k79_27_23) or (k79_131_11 and k79_89_9) | -
CYTK2: Cytidylate kinase (dCMP) | ATP + DCMP <-> ADP + DCDP | cytosol | 2.7.4.13, 2.7.4.14, 2.7.4.25 | k79_96_103 | -
RNDR3b: Ribonucleoside-diphosphate reductase (CDP) (glutaredoxin) | CDP + Glutaredoxin (reduced) -> DCDP + Glutaredoxin (oxidized) + H2O | cytosol | - | k79_131_11 or (k79_131_11 and k79_131_12) | -
DADK: Deoxyadenylate kinase | ATP + DAMP <-> ADP + DADP | cytosol | 2.7.4.11, 2.7.4.13, 2.7.4.3 | k79_132_56 | -
NDPK8: Nucleoside-diphosphate kinase (ATP:dADP) | ATP + DADP <-> ADP + DATP | cytosol | 2.7.4.6 | k79_132_56 | -
DATPHs: DATP amine hydrolysis (spontaneous) | DATP + H2O + H+ -> DITP(4-) + Ammonium | cytosol | - | none (spontaneous) | -
NTPP10: Nucleoside triphosphate pyrophosphorylase (ditp) | DITP(4-) + H2O -> DIMP C10H12N4O7P + H+ + Diphosphate | cytosol | 3.6.1.-, 3.6.1.66 | k79_110_12 | -
NTD12: 5'-nucleotidase (dIMP) | DIMP C10H12N4O7P + H2O -> Deoxyinosine + Phosphate | cytosol | - | k79_64_1 | -
DGK1: Deoxyguanylate kinase (dGMP:ATP) | ATP + DGMP <-> ADP + DGDP | cytosol | 2.7.4.12, 2.7.4.13, 2.7.4.8 | k79_96_83 | -
NDPK5: Nucleoside-diphosphate kinase (ATP:dGDP) | ATP + DGDP <-> ADP + DGTP | cytosol | 2.7.4.6 | k79_132_56 | -
DGUNC: Diguanylate cyclase | 2 GTP -> Cyclic diguanosine monophosphate + 2 Diphosphate | cytosol | - | k79_108_8 or k79_24_2 or k79_38_3 or k79_38_8 or k79_45_4 or k79_49_32 | -
GTPH1: GTP diphosphohydrolase | GTP + 2 H2O -> GMP + 2 H+ + 2 Phosphate | cytosol | 3.6.1.5 | k79_101_35 | -
GTPHs: GTP amine hydrolysis (spontaneous) | GTP + H2O + H+ -> Ammonium + XTP | cytosol | - | none (spontaneous) | -
NTPP11: Nucleoside triphosphate pyrophosphorylase (xtp) | H2O + XTP -> H+ + Diphosphate + Xanthosine 5'-phosphate | cytosol | 3.6.1.-, 3.6.1.66 | k79_110_12 | -
GUACYC: Guanylate cyclase | GTP -> 3',5'-Cyclic GMP + Diphosphate | cytosol | 4.6.1.1, 4.6.1.2 | k79_108_8 or k79_24_2 or k79_43_3 or k79_45_4 | -
PDE4: 3',5'-cyclic-nucleotide phosphodiesterase | 3',5'-Cyclic GMP + H2O -> GMP + H+ | cytosol | 3.1.4.17, 3.1.4.35 | k79_108_66 or k79_129_62 or k79_38_30 or k79_45_4 | -
LDGUNPD: Linear diguanylate phosphodiesterase | 5-Phosphoguanylyl(3->5)guanosine + H2O -> 2 GMP + H+ | cytosol | - | k79_45_4 | -
NDPK1: Nucleoside-diphosphate kinase (ATP:GDP) | ATP + GDP <-> ADP + GTP | cytosol | 2.7.4.6 | k79_132_56 or k79_74_83 | -
NDPK2: Nucleoside-diphosphate kinase (ATP:UDP) | ATP + UDP <-> ADP + UTP | cytosol | 2.7.4.6 | k79_132_56 | -
NTPP8: Nucleoside triphosphate pyrophosphorylase (utp) | H2O + UTP -> H+ + Diphosphate + UMP | cytosol | 3.6.1.8, 3.6.1.9 | k79_108_58 | -
RNTR4: Ribonucleoside triphosphate reductase  UTP | Reduced thioredoxin + UTP -> DUTP + H2O + Oxidized thioredoxin | cytosol | 1.17.4.2 | k79_121_36 or k79_27_23 or k79_89_9 or (k79_121_28 and k79_121_36) | -
RNTR4c: Ribonucleoside-triphosphate reductase (UTP) (flavodoxin) | Flavodoxin (reduced) - obsolete + UTP -> DUTP + Flavodoxin (oxidized) - obsolete + H2O | cytosol | - | k79_121_36 or (k79_121_28 and k79_121_36) | -
NNATr: Nicotinate-nucleotide adenylyltransferase | ATP + H+ + Nicotinate D-ribonucleotide <-> Deamino-NAD+ + Diphosphate | cytosol | 2.7.7.1, 2.7.7.18 | k79_7_63 | -
NTD1pp: 5'-nucleotidase (dUMP) | DUMP + H2O -> Deoxyuridine + Phosphate | periplasm | 3.1.3.5, 3.1.3.89 | k79_10_11 | -
NTD2pp: 5'-nucleotidase (UMP) | H2O + UMP -> Phosphate + Uridine | periplasm | 3.1.3.5 | k79_10_11 or k79_96_3 | -
NTD3: 5'-nucleotidase (dCMP) | DCMP + H2O -> Deoxycytidine + Phosphate | cytosol | 3.1.3.5, 3.1.3.89 | k79_10_11 or k79_64_1 or k79_75_11 | -
DCYTD: Deoxycytidine deaminase | Deoxycytidine + H2O + H+ -> Deoxyuridine + Ammonium | cytosol | 3.5.4.5 | k79_110_56 or k79_34_8 | -
DURIK1: Deoxyuridine kinase (ATP:Deoxyuridine) | ATP + Deoxyuridine -> ADP + DUMP + H+ | cytosol | 2.7.1.145, 2.7.1.21 | k79_45_1 | -
NTD1: 5'-nucleotidase (dUMP) | DUMP + H2O -> Deoxyuridine + Phosphate | cytosol | 3.1.3.5, 3.1.3.89 | k79_64_1 or k79_75_11 | -
TMDS: Thymidylate synthase | DUMP + 5,10-Methylenetetrahydrofolate -> 7,8-Dihydrofolate + DTMP | cytosol | 2.1.1.45 | k79_96_127 | -
DTMPK: DTMP kinase | ATP + DTMP <-> ADP + DTDP | cytosol | 2.7.4.12, 2.7.4.13, 2.7.4.9 | k79_44_10 | -
NDPK4: Nucleoside-diphosphate kinase (ATP:dTDP) | ATP + DTDP <-> ADP + DTTP | cytosol | 2.7.4.6 | k79_132_56 | -
NTPP7: Nucleoside triphosphate pyrophosphorylase (dttp) | DTTP + H2O -> DTMP + H+ + Diphosphate | cytosol | 3.6.1.19, 3.6.1.9 | k79_108_58 | -
NTD5: 5'-nucleotidase (dTMP) | DTMP + H2O -> Phosphate + Thymidine | cytosol | 3.1.3.35, 3.1.3.5, 3.1.3.89 | k79_10_11 or k79_64_1 or k79_75_11 | -
TMDK1: Thymidine kinase (ATP:thymidine) | ATP + Thymidine -> ADP + DTMP + H+ | cytosol | 2.7.1.145, 2.7.1.21 | k79_45_1 | -
URIDK2r: Uridylate kinase (dUMP) | ATP + DUMP <-> ADP + DUDP | cytosol | 2.7.4.13, 2.7.4.4, 2.7.4.9 | k79_131_15 or k79_44_10 or k79_96_103 | -
NTD3pp: 5'-nucleotidase (dCMP) | DCMP + H2O -> Deoxycytidine + Phosphate | periplasm | 3.1.3.5, 3.1.3.89 | k79_10_11 | -
NTD4: 5'-nucleotidase (CMP) | CMP + H2O -> Cytidine + Phosphate | cytosol | 3.1.3.5, 3.1.3.91 | k79_10_11 or k79_64_1 or k79_75_11 | -
CYTD: Cytidine deaminase | Cytidine + H2O + H+ -> Ammonium + Uridine | cytosol | 3.5.4.5 | k79_110_56 | -
CYTDK1: ATP:cytidine 5'-phosphotransferase | ATP + Cytidine -> ADP + CMP + H+ | cytosol | 2.7.1.213, 2.7.1.48 | k79_7_66 | -
CYTDK2: Cytidine kinase (GTP) | Cytidine + GTP -> CMP + GDP + H+ | cytosol | 2.7.1.213, 2.7.1.48 | k79_7_66 | -
NTD5pp: 5'-nucleotidase (dTMP) | DTMP + H2O -> Phosphate + Thymidine | periplasm | 3.1.3.35, 3.1.3.5, 3.1.3.89 | k79_10_11 | -
NTD6: 5'-nucleotidase (dAMP) | DAMP + H2O -> Deoxyadenosine + Phosphate | cytosol | 3.1.3.5, 3.1.3.89 | k79_64_1 or k79_75_11 | -
DADA: Deoxyadenosine deaminase | Deoxyadenosine + H2O + H+ -> Deoxyinosine + Ammonium | cytosol | 3.5.4.4 | k79_34_8 | -
NTD6pp: 5'-nucleotidase (dAMP) | DAMP + H2O -> Deoxyadenosine + Phosphate | periplasm | 3.1.3.5, 3.1.3.89 | k79_10_11 | -
NTD7: 5'-nucleotidase (AMP) | AMP + H2O -> Adenosine + Phosphate | cytosol | 3.1.3.5 | k79_101_9 or k79_10_11 or k79_64_1 or k79_75_11 | -
ADA: Adenosine deaminase | Adenosine + H2O + H+ -> Inosine + Ammonium | cytosol | 3.5.4.4 | k79_121_94 or k79_34_8 | -
ADNK1: Adenosine kinase | Adenosine + ATP -> ADP + AMP + H+ | cytosol | 2.7.1.20, 2.7.1.74 | k79_132_56 or k79_34_5 | -
NTD8: 5'-nucleotidase (dGMP) | DGMP + H2O -> Deoxyguanosine + Phosphate | cytosol | 3.1.3.5, 3.1.3.89 | k79_10_11 or k79_64_1 or k79_75_11 | -
NTP3: Nucleoside-triphosphatase (GTP) | GTP + H2O -> GDP + H+ + Phosphate | cytosol | 3.6.1.15, 3.6.1.5, 3.6.5.1, 3.6.5.2, 3.6.5.3, 3.6.5.4, 3.6.5.5, 3.6.5.6 | k79_110_20 or k79_132_32 or k79_38_34 or k79_96_69 or (k79_110_12 and k79_132_32 and k79_132_33) | -
NTPP2: Nucleoside triphosphate pyrophosphorylase (gtp) | GTP + H2O -> GMP + H+ + Diphosphate | cytosol | 3.6.1.-, 3.6.1.8, 3.6.1.9 | k79_131_11 | -
PYK2: Pyruvate kinase(2) | H+ + Phosphoenolpyruvate + UDP -> Pyruvate + UTP | cytosol | 2.7.1.40 | k79_74_83 | -
PYK3: Pyruvate kinase(3) | GDP + H+ + Phosphoenolpyruvate -> GTP + Pyruvate | cytosol | 2.7.1.40 | k79_74_83 | -
RNDR1: Ribonucleoside-diphosphate reductase (ADP) | ADP + Reduced thioredoxin -> DADP + H2O + Oxidized thioredoxin | cytosol | 1.17.4.1 | k79_131_11 or k79_27_23 or k79_89_9 or (k79_131_11 and k79_131_12) or (k79_131_11 and k79_27_23) or (k79_131_11 and k79_89_9) | -
RNDR1b: Ribonucleoside-diphosphate reductase (ADP) (glutaredoxin) | ADP + Glutaredoxin (reduced) -> DADP + Glutaredoxin (oxidized) + H2O | cytosol | - | k79_131_11 or (k79_131_11 and k79_131_12) | -
RNDR2: Ribonucleoside-diphosphate reductase (GDP) | GDP + Reduced thioredoxin -> DGDP + H2O + Oxidized thioredoxin | cytosol | 1.17.4.1 | k79_131_11 or k79_27_23 or k79_89_9 or (k79_131_11 and k79_131_12) or (k79_131_11 and k79_27_23) or (k79_131_11 and k79_89_9) | -
RNDR2b: Ribonucleoside-diphosphate reductase (GDP) (glutaredoxin) | GDP + Glutaredoxin (reduced) -> DGDP + Glutaredoxin (oxidized) + H2O | cytosol | - | k79_131_11 or (k79_131_11 and k79_131_12) | -
RNDR4: Ribonucleoside-diphosphate reductase (UDP) | Reduced thioredoxin + UDP -> DUDP + H2O + Oxidized thioredoxin | cytosol | 1.17.4.1 | k79_131_11 or k79_27_23 or k79_89_9 or (k79_131_11 and k79_131_12) or (k79_131_11 and k79_27_23) or (k79_131_11 and k79_89_9) | -
RNDR4b: Ribonucleoside-diphosphate reductase (UDP) (glutaredoxin) | Glutaredoxin (reduced) + UDP -> DUDP + Glutaredoxin (oxidized) + H2O | cytosol | - | k79_131_11 or (k79_131_11 and k79_131_12) | -
RNTR1: Ribonucleoside triphosphate reductase  ATP | ATP + Reduced thioredoxin -> DATP + H2O + Oxidized thioredoxin | cytosol | 1.17.4.2 | k79_121_36 or k79_27_23 or k79_89_9 or (k79_121_28 and k79_121_36) | -
RNTR1c: Ribonucleoside-triphosphate reductase (ATP) (flavodoxin) | ATP + Flavodoxin (reduced) - obsolete -> DATP + Flavodoxin (oxidized) - obsolete + H2O | cytosol | - | k79_121_36 or (k79_121_28 and k79_121_36) | -
RNTR2: Ribonucleoside triphosphate reductase  GTP | GTP + Reduced thioredoxin -> DGTP + H2O + Oxidized thioredoxin | cytosol | 1.17.4.2 | k79_121_36 or k79_27_23 or k79_89_9 or (k79_121_28 and k79_121_36) | -
RNTR2c: Ribonucleoside-triphosphate reductase (GTP) (flavodoxin) | Flavodoxin (reduced) - obsolete + GTP -> DGTP + Flavodoxin (oxidized) - obsolete + H2O | cytosol | - | k79_121_36 or (k79_121_28 and k79_121_36) | -

Genes: k79_10_11, k79_96_3, k79_64_1, k79_121_94, k79_34_8, k79_10_23, k79_121_95, k79_132_56, k79_96_83, k79_14_4, k79_34_5, k79_113_55, k79_49_65, k79_101_34, k79_108_4, k79_43_31, k79_45_28, k79_38_18, k79_110_56, k79_7_66, k79_96_103, k79_108_8, k79_24_2, k79_38_3, k79_38_8, k79_45_4, k79_49_32, k79_44_10, k79_45_1, k79_96_121, k79_96_134, k79_101_35, k79_43_3, k79_70_57, k79_49_49, k79_74_83, k79_7_63, k79_75_11, k79_101_9, k79_96_69, k79_110_20, k79_132_32, k79_38_34, k79_110_12, k79_132_33, k79_110_13, k79_131_11, k79_108_58, k79_129_62, k79_108_66, k79_38_30, k79_27_23, k79_89_9, k79_131_12, k79_121_36, k79_121_28, k79_96_127, k79_131_15, k79_1_62